Cardiolipin Biosynthesis CL(18:1(9Z)/18:4(6Z,9Z,12Z,15Z)/20:2(11Z,14Z)/14:0) (SMP0292484, PW298109)

Organism: Mus musculus
Category: Metabolite Pathway / Metabolic
Propagated by homology from PW216736

Description
Cardiolipin (CL) is an important component of the inner mitochondrial membrane where it constitutes about 20% of the total lipid composition. It is essential for the optimal function of numerous enzymes that are involved in mitochondrial energy metabolism (Wikipedia). Cardiolipin biosynthesis occurs mainly in the mitochondria, but there also exists an alternative synthesis route for CDP-diacylglycerol that takes place in the endoplasmic reticulum. This second route may supplement this pathway. All membrane-localized enzymes are coloured dark green in the image. First, dihydroxyacetone phosphate (or glycerone phosphate) from glycolysis is used by the cytosolic enzyme glycerol-3-phosphate dehydrogenase [NAD(+)] to synthesize sn-glycerol 3-phosphate. Second, the mitochondrial outer membrane enzyme glycerol-3-phosphate acyltransferase esterifies an acyl-group to the sn-1 position of sn-glycerol 3-phosphate to form 1-acyl-sn-glycerol 3-phosphate (lysophosphatidic acid or LPA). Third, the enzyme 1-acyl-sn-glycerol-3-phosphate acyltransferase converts LPA into phosphatidic acid (PA or 1,2-diacyl-sn-glycerol 3-phosphate) by esterifying an acyl-group to the sn-2 position of the glycerol backbone. PA is then transferred to the inner mitochondrial membrane to continue cardiolipin synthesis. Fourth, magnesium-dependent phosphatidate cytidylyltransferase catalyzes the conversion of PA into CDP-diacylglycerol. Fifth, CDP-diacylglycerol--glycerol-3-phosphate 3-phosphatidyltransferase synthesizes phosphatidylglycerophosphate (PGP). Sixth, phosphatidylglycerophosphatase and protein-tyrosine phosphatase dephosphorylates PGP to form phosphatidylglycerol (PG). Last, cardiolipin synthase catalyzes the synthesis of cardiolipin by transferring a phosphatidyl group from a second CDP-diacylglycerol to PG. It requires a divalent metal cation cofactor.

Reactions among these elements
1. Dihydroxyacetone phosphate + NADH => Glycerol 3-phosphate + NAD; catalysed by Glycerol-3-phosphate dehydrogenase [NAD(+)], cytoplasmic (Gpd1)
2. Oleoyl-CoA + Glycerol 3-phosphate => Coenzyme A + LysoPA(18:1(9Z)/0:0); catalysed by Glycerol-3-phosphate acyltransferase (Gpam), glycerol-3-phosphate acyltransferase
3. LysoPA(18:1(9Z)/0:0) + Stearidonoyl-CoA => Coenzyme A + PA(18:1(9Z)/18:4(6Z,9Z,12Z,15Z)); catalysed by 1-Acyl-sn-glycerol-3-phosphate acyltransferase epsilon

Proteins
Glycerol-3-phosphate dehydrogenase [NAD(+)], cytoplasmic (Gpd1, P13707); Glycerol-3-phosphate dehydrogenase [NAD(+)], cytoplasmic (Gpd1, Q5DTS5); 1-Acyl-sn-glycerol-3-phosphate acyltransferase epsilon (Agpat5, Q9D1E8); 1-acyl-sn-glycerol-3-phosphate acyltransferase epsilon (Agpat5, Q8CGN6); Phosphatidate cytidylyltransferase 2 (Cds2, Q99L43); Phosphatidate cytidylyltransferase 2 (Cds2, Q6NSU1); CDP-diacylglycerol--glycerol-3-phosphate 3-phosphatidyltransferase, mitochondrial (Pgs1, Q8BHF7); CDP-diacylglycerol--glycerol-3-phosphate 3-phosphatidyltransferase, mitochondrial (Pgs1, Q8R4R7); Phosphatidylglycerophosphatase and protein-tyrosine phosphatase 1 (Ptpmt1, Q66GT5); Phosphatidylglycerophosphatase and protein-tyrosine phosphatase 1 (Ptpmt1, Q9D622); Glycerol-3-phosphate acyltransferase; Cardiolipin synthase

Genes in the diagram
Gpam, Crls1

Metabolites
Coenzyme A; Cytidine monophosphate; Cytidine triphosphate; Dihydroxyacetone phosphate; Glycerol 3-phosphate; Hydrogen Ion; LysoPA(18:1(9Z)/0:0); NAD; NADH; Oleoyl-CoA; PA(18:1(9Z)/18:4(6Z,9Z,12Z,15Z)); PG(16:0/16:0); Phosphate; Pyrophosphate; Stearidonoyl-CoA; Water

References
PMID 3027100, PMID 3755721, PMID 3015943, PMID 1721057, PMID 16682971, PMID 16141072